One subsystem of carve_LBmedium_Btheta (inestm28/BioinformaticsDissertation2022), a genome-scale metabolic model of an organism or community that the file does not name: 14 reactions and 17 genes.
The model file names no subsystems; reactions are grouped by the subsystem or pathway that their identifiers have in BiGG, VMH, KEGG or MetaCyc, so a group may be only a fragment of its pathway.

reaction | equation | compartment | EC | gene rule | PMID
2-dehydro-3-deoxy-phosphogluconate aldolase | 2-Dehydro-3-deoxy-D-gluconate 6-phosphate → Glyceraldehyde 3-phosphate + Pyruvate | cytosol | 4.1.2.14, 4.1.2.55 | WP_008763050.1 | -
Transaldolase | Glyceraldehyde 3-phosphate + Sedoheptulose 7-phosphate ⇌ D-Erythrose 4-phosphate + D-Fructose 6-phosphate | cytosol | 2.2.1.2 | WP_011107927.1 | -
Sedoheptulose 1,7-bisphosphate D-glyceraldehyde-3-phosphate-lyase | Sedoheptulose 1,7-bisphosphate ⇌ Dihydroxyacetone phosphate + D-Erythrose 4-phosphate | cytosol | 4.1.2.13 | WP_008763359.1 | -
Transketolase | D-Erythrose 4-phosphate + D-Xylulose 5-phosphate ⇌ D-Fructose 6-phosphate + Glyceraldehyde 3-phosphate | cytosol | 2.2.1.1 | WP_008766126.1 | -
Transketolase | Alpha-D-Ribose 5-phosphate + D-Xylulose 5-phosphate ⇌ Glyceraldehyde 3-phosphate + Sedoheptulose 7-phosphate | cytosol | 2.2.1.1 | WP_008766126.1 | -
Phosphofructokinase (s7p) | ATP + Sedoheptulose 7-phosphate → ADP + H+ + Sedoheptulose 1,7-bisphosphate | cytosol | 2.7.1.11 | WP_004295279.1 or WP_008761048.1 or WP_008767561.1 | -
Sedoheptulose-bisphosphatase | H2O + Sedoheptulose 1,7-bisphosphate → Phosphate + Sedoheptulose 7-phosphate | cytosol | 3.1.3.11, 3.1.3.37 | WP_008763412.1 | -
Glucose 6-phosphate dehydrogenase | D-Glucose 6-phosphate + NADP+ ⇌ 6-phospho-D-glucono-1,5-lactone + H+ + NADPH | cytosol | 1.1.1.363, 1.1.1.49 | WP_008763420.1 | -
6-phosphogluconolactonase | 6-phospho-D-glucono-1,5-lactone + H2O → 6-Phospho-D-gluconate + H+ | cytosol | 3.1.1.31 | WP_008762537.1 or WP_011109241.1 or WP_048696912.1 | -
Phosphogluconate dehydrogenase | 6-Phospho-D-gluconate + NADP+ → CO2 + NADPH + D-Ribulose 5-phosphate | cytosol | 1.1.1.351, 1.1.1.44 | WP_011107660.1 | -
Ribulose 5-phosphate 3-epimerase | D-Ribulose 5-phosphate ⇌ D-Xylulose 5-phosphate | cytosol | 5.1.3.1 | WP_011109031.1 | -
Ribose-5-phosphate isomerase | Alpha-D-Ribose 5-phosphate ⇌ D-Ribulose 5-phosphate | cytosol | 5.3.1.6 | WP_008761124.1 or WP_008766127.1 | -
Glucose 6 phosphate isomerase | D-Glucose 6-phosphate ⇌ Beta D glucose 6 phosphate | cytosol | 5.1.3.15, 5.3.1.9 | WP_008759774.1 | -
Beta-D-Glucose-6-phosphate NADP+ 1-oxoreductase | Beta D glucose 6 phosphate + NADP+ → 6-phospho-D-glucono-1,5-lactone + H+ + NADPH | cytosol | 1.1.1.363, 1.1.1.49 | WP_008763420.1 | -

Genes: WP_008763050.1, WP_008763359.1, WP_008763420.1, WP_008759774.1, WP_011107660.1, WP_004295279.1, WP_008761048.1, WP_008767561.1, WP_008762537.1, WP_011109241.1, WP_048696912.1, WP_011109031.1, WP_008761124.1, WP_008766127.1, WP_008763412.1, WP_011107927.1, WP_008766126.1

Subsystem: Pentose phosphate pathway